Nitrotoluene degradation in Granulicella mallensis (strain ATCC BAA-1857 / DSM 23137 / MP5ACTX8)
Subsystem of Path2Models BMID000000140249, a genome-scale metabolic model of Granulicella mallensis (strain ATCC BAA-1857 / DSM 23137 / MP5ACTX8). It holds 4 reactions and 3 genes.
The model assigns no subsystems; reactions are grouped by the KEGG pathway of their KEGG reaction, so a group may be only a fragment of its pathway. Arrows are two-way because the pipeline did not curate directions.

1. R08034, EC 1.12.7.2, 1.12.99.6, 1.2.7.1, 1.2.7.4, 1.2.99.2, 2.1.1.245
   2,4-Diamino-6-nitrotoluene ⇌ 2,4-Diamino-6-hydroxylaminotoluene  (intracellular)
   Genes: AciX8_4213 or AciX8_4214
   KEGG R08034

2. R08042, EC 1.-.-.-
   H2O + 2-hydroxylamino-4,6-dinitrotoluene + 2 NAD(+) ⇌ 2 H(+) + 2 NADH(2-) + 2,4,6-trinitrotoluene  (intracellular)
   Genes: AciX8_2171
   KEGG R08042

3. R08017, EC 1.-.-.-
   2 H(+) + 2 NADH(2-) + 2,4,6-trinitrotoluene ⇌ 4-hydroxylamino-2,6-dinitrotoluene + H2O + 2 NAD(+)  (intracellular)
   Genes: AciX8_2171
   KEGG R08017

4. R08014, EC 1.-.-.-, 1.7.1.-
   2 H(+) + 2,4,6-trinitrotoluene + 2 NADPH ⇌ 4-hydroxylamino-2,6-dinitrotoluene + H2O + 2 NADP(+)  (intracellular)
   Genes: AciX8_2171
   KEGG R08014

Genes: AciX8_4213, AciX8_4214, AciX8_2171